Coenzyme B12 biosynthesis in Clostridium beijerinckii NCIMB 8052
Subsystem of Clostridium_beijerincki_beijerinckii_NCIMB_8052_SEED_model (yw595/SEED), a genome-scale metabolic model of Clostridium beijerinckii NCIMB 8052. It holds 25 reactions and 16 genes.

reaction | equation | compartment | EC | gene rule | PMID
precorrin-6Y:NADP+ oxidoreductase | NADP + Precorrin 6B <-> NADPH + H+ + Precorrin 6A | cytosol | 1.3.1.54 | peg.1249 | -
adenosylcobyric acid:(R)-1-aminopropan-2-ol ligase (ADP-forming) | ATP + 1-Aminopropan-2-ol + Adenosylcobyric acid <-> ADP + Phosphate + H+ + Adenosyl cobinamide | cytosol | 6.3.1.10 | peg.1258 | -
Adenosyl cobinamide kinase | ATP + Adenosyl cobinamide <-> ADP + H+ + Adenosyl cobinamide phosphate | cytosol | 2.7.1.156 | peg.1254 | -
adenosylcobyric acid:(R)-1-aminopropan-2-yl phosphate ligase | ATP + (R)-1-Aminopropan-2-yl phosphate + Adenosylcobyric acid <-> ADP + Phosphate + 2 H+ + Adenosyl cobinamide phosphate | cytosol | 6.3.1.10 | peg.1258 | -
rxn04413 | GTP + Adenosyl cobinamide <-> GDP + H+ + Adenosyl cobinamide phosphate | cytosol | 2.7.1.156 | peg.1254 | -
ATP:cobinamide Cobeta-adenosyltransferase | ATP + Cobinamide <-> Triphosphate + Adenosyl cobinamide | cytosol | 2.5.1.17 | (peg.1253) or (peg.3985) | -
cob(I)alamin adenosyltransferase | ATP + Cbl <-> Calomide + Triphosphate | cytosol | 2.5.1.17 | (peg.1253) or (peg.3985) | -
NADH:cob(II)alamin oxidoreductase | NAD + H+ + 2 Cbl <-> NADH + 2 Vitamin B12r | cytosol | 1.16.1.4 | peg.3964 | -
S-Adenosyl-L-methionine:precorrin-4 C20-methyltransferase | S-Adenosyl-L-methionine + H+ + Precorrin 2 <-> S-Adenosyl-homocysteine + Precorrin 3A | cytosol | 2.1.1.130 | peg.2285 | -
rxn07588 | S-Adenosyl-L-methionine + Cobalt-precorrin 6B <-> S-Adenosyl-homocysteine + H+ + Cobalt-precorrin 7 | cytosol | 2.1.1.-, 2.1.1.132 | peg.2283 | -
cobalt-precorrin-4 methyltransferase | S-Adenosyl-L-methionine + Cobalt-precorrin 4 <-> S-Adenosyl-homocysteine + Cobalt-precorrin 5 | cytosol | 2.1.1.133 | peg.2286 | -
rxn07589 | S-Adenosyl-L-methionine + Cobalt-precorrin 7 <-> CO2 + S-Adenosyl-homocysteine + Cobalt-precorrin 8 | cytosol | 2.1.1.196 | peg.2284 | -
S-adenosyl-L-methionine:cobalt-factor-II C20-methyltransferase | S-Adenosyl-L-methionine + Cobalt-precorrin 2 <-> S-Adenosyl-homocysteine + H+ + Cobalt-precorrin 3 | cytosol | 2.1.1.151 | peg.2285 | -
S-Adenosyl-L-methionine:precorrin-3B C17-methyltransferase | S-Adenosyl-L-methionine + Precorrin 3B <-> S-Adenosyl-homocysteine + 2 H+ + Precorrin 4 | cytosol | 2.1.1.131 | peg.1248 | -
rxn07587 | S-Adenosyl-L-methionine + Cobalt-precorrin 5B <-> S-Adenosyl-homocysteine + H+ + Cobalt-precorrin 6 | cytosol | 2.1.1.195 | peg.2282 | -
S-Adenosyl-L-methionine:1-precorrin-6Y C5,15-methyltransferase | 2 S-Adenosyl-L-methionine + Precorrin 6B <-> CO2 + 2 S-Adenosyl-homocysteine + 2 H+ + Precorrin 8 | cytosol | 2.1.1.132 | peg.2283 and peg.2284 | -
S-adenosyl-L-methionine:precorrin-4 C11 methyltransferase | S-Adenosyl-L-methionine + Precorrin 4 <-> S-Adenosyl-homocysteine + H+ + Precorrin 5 | cytosol | 2.1.1.133 | peg.2286 | -
precorrin-3B C17-methyltransferase | S-Adenosyl-L-methionine + Cobalt-precorrin 3 <-> S-Adenosyl-homocysteine + H+ + Cobalt-precorrin 4 | cytosol | 2.1.1.131 | peg.1248 | -
Precorrin 8X 11,12-methylmutase | H+ + Precorrin 8 <-> Hydrogenobyrinate | cytosol | 5.4.1.2 | peg.2281 | -
Hydrogenobyrinate  <=> Hydrogenobyrinate a,c diamide | H2O + 2 ATP + 2 L-Glutamine + Hydrogenobyrinate <-> 2 ADP + PPi + 2 L-Glutamate + Hydrogenobyrinate diamide | cytosol | - | peg.2280 | -
rxn06979 | 2 H2O + 2 ATP + 2 L-Glutamine + Cobyrinate <-> 2 ADP + 2 Phosphate + 2 L-Glutamate + 2 H+ + Cob(II)yrinate diamide | cytosol | 6.3.1.- | peg.2280 | -
precorrin-6A reductase | NADPH + H+ + Cobalt-precorrin 6 <-> NADP + Cobalt-precorrin 6B | cytosol | 1.3.1.54 | peg.1249 | -
precorrin-8X methylmutase | Cobalt-precorrin 8 <-> Cobyrinate | cytosol | 5.4.1.2 | peg.2281 | -
rxn07586 | H2O + Cobalt-precorrin 5 <-> H+ + Acetaldehyde + Cobalt-precorrin 5B | cytosol | 3.7.1.12 | peg.2287 | -
sirohydrochlorin cobalt-lyase | 2 H+ + Co2+ + Sirohydrochlorin <-> Cobalt-precorrin 2 | cytosol | 4.99.1.3 | peg.2279 | -

Genes: peg.1249, peg.1254, peg.2287, peg.1258, peg.2280, peg.2283, peg.2286, peg.3964, peg.2285, peg.2284, peg.2281, peg.2279, peg.1248, peg.1253, peg.3985, peg.2282